One subsystem of AGORA2 Enterococcus faecium 1141733, a genome-scale metabolic model of Enterococcus faecium 1141733, version 2.01: 4 reactions and 10 genes.

- Malonate + H+ => Acetate + CO2 in the cytosol. Malonate decarboxylase (EC 4.1.1.89), encoded by EFSG_RS17825 and EFSG_RS17840 and EFSG_RS17835 and unknown gene and EFSG_RS17830 and unknown genes.
- H2O + Trimetaphosphate <=> H+ + triphosphate(5-) in the cytosol. Trimetaphosphate hydrolase, encoded by WP_002310457.1.
- ATP + Dephospho-CoA + H+ <=> Adenine + 2-(5-triphosphoribosyl)-3-dephospho-CoA in the cytosol. triphosphoribosyl-dephospho-CoA synthase, encoded by EFSG_RS10995 or WP_002291540.1 or WP_002291784.1 or EFSG_RS15045.
- H2O + Peptide-L-methionine + Oxidized thioredoxin <=> Peptide-L-methionine (R)-S-oxide + Reduced thioredoxin in the cytosol. Peptide-methionine thioredoxin-disulfide S-oxidoreductase, encoded by EFSG_RS13245.

Genes: EFSG_RS17825, EFSG_RS17840, EFSG_RS17835, EFSG_RS17830, WP_002310457.1, EFSG_RS10995, WP_002291540.1, WP_002291784.1, EFSG_RS15045, EFSG_RS13245

Subsystem: Others